One subsystem of CA1 (SystemsBioinformatics/pub-data), a genome-scale metabolic model of Pseudomonas putida KT2440: 5 reactions and 3 genes.
The model file names no subsystems; reactions are grouped by the subsystem or pathway that their identifiers have in BiGG, VMH, KEGG or MetaCyc, so a group may be only a fragment of its pathway.

1. Nicotinate-mononucleotide adenylyltransferase, EC 6.3.5.1
   ATP + H2O + L-Glutamine + Deamino-NAD+ => L-Glutamate + H+ + NAD+ + AMP + Diphosphate  (cytosol)
   Genes: PP_3019 or PP_4869
   Note: BioCyc: META:NAD-SYNTH-GLN-RXN
BioPath Reaction: RXN00979
MetaNetX (MNX) Equation: MNXR33034
KEGG Reaction: R00257
RHEA: 24384;24385;24386;24387
UniPathway Reaction: UCR00257;UER00334

2. Nicotinamide ribonucleotide phosphohydrolase, EC 3.1.3.5
   H2O + NMN => Phosphate + N Ribosylnicotinamide C11H15N2O5  (cytosol)
   Genes: PP_2531
   Note: RHEA: 30815;30816;30817;30818
BioCyc: META:RXN-5841
MetaNetX (MNX) Equation: MNXR15016
KEGG Reaction: R02323

3. Purine nucleoside phosphorylase, EC 2.4.2.1
   Phosphate + N Ribosylnicotinamide C11H15N2O5 <=> H+ + Nicotinamide + Alpha-D-Ribose 1-phosphate  (cytosol)
   Note: BioCyc: META:RXN0-7092
MetaNetX (MNX) Equation: MNXR4360
KEGG Reaction: R02294

4. Nicotinate D-ribonucleotide synthase (ATP), EC 2.7.1.173
   ATP + Nicotinate D-ribonucleoside => ADP + H+ + Nicotinate D-ribonucleotide  (cytosol)
   Genes: PP_2531
   Note: RHEA: 25568;25569;25570;25571
BioCyc: META:RXN-8443
MetaNetX (MNX) Equation: MNXR3821
KEGG Reaction: R03347

5. 5'-nucleotidase, EC 3.1.3.5
   H2O + Nicotinate D-ribonucleotide => Phosphate + Nicotinate D-ribonucleoside  (cytosol)
   Note: RHEA: 30935;30936;30937;30938
BioCyc: META:RXN-14227
MetaNetX (MNX) Equation: MNXR3870
KEGG Reaction: R03346

Genes: PP_3019, PP_4869, PP_2531

Subsystem: NAD Metabolism